Pichia pastoris genome-scale metabolic model (pkocabas80/iPichia2): Pyruvate metabolism
Organism: Komagataella pastoris
13 reactions and 15 genes.

- dihydroxyacetone phosphate → phosphate + methylglyoxal in the cytosol. methylglyoxal synthase (EC 4.2.3.3), no gene assigned.
- reduced glutathione + methylglyoxal → (r)-s-lactoylglutathione in the cytosol. lactoylglutathione lyase (EC 4.4.1.5), encoded by COBRAProtein1002 [PAS_chr4_0842].
- h2o + (r)-s-lactoylglutathione → h+ + reduced glutathione + d-lactate in the cytosol. hydroxyacylglutathione hydrolase (EC 3.1.2.6), encoded by COBRAProtein743 [PAS_chr3_0783].
- 2 ferricytochrome c [mitochondria] + d-lactate [cytosol] → 2 h+ [cytosol] + 2 ferrocytochrome c [mitochondria] + pyruvate [cytosol]. D-lactate dehydrogenase, cytosolic/mitochondrial (EC 1.1.2.3), encoded by COBRAProtein885 [PAS_chr4_0272] or COBRAProtein836 [PAS_chr4_0018] or COBRAProtein836 [PAS_chr4_0018] or COBRAProtein800 [PAS_chr3_1021] or COBRAProtein720 [PAS_chr3_0674].
- atp + pyruvate + bicarbonate → h+ + phosphate + adp + oxaloacetate in the cytosol. pyruvate carboxylase (EC 6.4.1.1), encoded by COBRAProtein467 [PAS_chr2-2_0024].
- atp + oxaloacetate → co2 + adp + phosphoenolpyruvate in the cytosol. phosphoenolpyruvate carboxykinase (EC 4.1.1.49), encoded by COBRAProtein8 [PAS_FragB_0061].
- h+ + nadph + methylglyoxal → nadp + l-lactaldehyde in the cytosol. L-Lactaldehyde:NADP+ 1-oxidoreductase (EC 1.1.1.21), encoded by COBRAProtein733 [PAS_chr3_0744] or COBRAProtein900 [PAS_chr4_0336].
- nadp + l-malate → pyruvate + co2 + nadph in the mitochondria. malic enzyme (NADP), mitochondrial (EC 1.1.1.40), encoded by COBRAProtein607 [PAS_chr3_0181].
- h2o + acetyl-coa + glyoxylate → coa + l-malate + h+ in the peroxisome. malate synthase (EC 2.3.3.9), encoded by COBRAProtein863 [PAS_chr4_0191].
- nad+ + l-malate → pyruvate + co2 + nadh in the mitochondria. malic enzyme (NAD), mitochondrial (EC 1.1.1.38), encoded by COBRAProtein607 [PAS_chr3_0181].
- atp + acetate → diphosphate + acetyl adenylate in the cytosol. ATP:acetate adenylyltransferase (EC 6.2.1.1), encoded by COBRAProtein440 [PAS_chr2-1_0767] or COBRAProtein657 [PAS_chr3_0403]. KEGG R00316. Included by getKEGGModelFromOrganism (without HMMs) Closed in the default model.
- coa + acetyl adenylate → amp + acetyl-coa in the cytosol. acetyl adenylate:CoA acetyltransferase (EC 6.2.1.1), encoded by COBRAProtein440 [PAS_chr2-1_0767] or COBRAProtein657 [PAS_chr3_0403]. KEGG R00236. Included by getKEGGModelFromOrganism (without HMMs) Closed in the default model.
- h2o + acetyl-coa + glyoxylate → h+ + coa + l-malate in the cytosol. malate synthase (EC 2.3.3.9), encoded by COBRAProtein863 [PAS_chr4_0191] or COBRAProtein248 [PAS_chr1-4_0459].

Genes: COBRAProtein607, COBRAProtein1002, COBRAProtein743, COBRAProtein863, COBRAProtein248, COBRAProtein467, COBRAProtein8, COBRAProtein885, COBRAProtein836, COBRAProtein800, COBRAProtein720, COBRAProtein733, COBRAProtein900, COBRAProtein440, COBRAProtein657